Calvin-Benson-Bassham cycle in an organism or community that the file does not name
Subsystem of Caccosoma_faecigallinarum_corn_gapFilled_adapted (ParkinsonLab/Chicken_microbiome), a genome-scale metabolic model of an organism or community that the file does not name. It holds 20 reactions and 5 genes.

reaction | equation | compartment | EC | gene rule | PMID
D-fructose-1,6-bisphosphate D-glyceraldehyde-3-phosphate-lyase (glycerone-phosphate-forming) | D-fructose-1,6-bisphosphate <=> Glycerone-phosphate + Glyceraldehyde3-phosphate | cytosol | 4.1.2.13, 4.1.2.7 | k141_141_40513_39662 | -
D-glyceraldehyde-3-phosphate aldose-ketose-isomerase | Glyceraldehyde3-phosphate <=> Glycerone-phosphate | cytosol | 5.3.1.1 | k141_216_45043_45783 | -
Sedoheptulose 1,7-bisphosphate D-glyceraldehyde-3-phosphate-lyase | Sedoheptulose 1,7-bisphosphate <=> Glycerone-phosphate + D-Erythrose4-phosphate | cytosol | 4.1.2.13, 4.1.2.7 | k141_141_40513_39662 | -
D-Fructose 1-phosphate D-glyceraldehyde-3-phosphate-lyase | D-fructose-1-phosphate <=> Glycerone-phosphate + D-Glyceraldehyde | cytosol | 4.1.2.13, 4.1.2.7 | k141_141_40513_39662 | -
beta-D-fructose-1,6-bisphosphate D-glyceraldehyde-3-phosphate-lyase (glycerone-phosphate-forming) | 1,6-di-O-phosphonato-beta-D-fructofuranose <=> Glycerone-phosphate + Glyceraldehyde3-phosphate | cytosol | 4.1.2.13, 4.1.2.7 | k141_141_40513_39662 | -
D-Fructose 6-phosphate:D-glyceraldehyde-3-phosphate glycolaldehyde transferase | D-fructose-6-phosphate + Glyceraldehyde3-phosphate <=> D-Xylulose5-phosphate + D-Erythrose4-phosphate | cytosol | 2.2.1.1 | k141_203_20498_18558 | -
D-Ribulose-5-phosphate 3-epimerase | D-Ribulose5-phosphate <=> D-Xylulose5-phosphate | cytosol | 5.1.3.1 | - | -
Sedoheptulose-7-phosphate:D-glyceraldehyde-3-phosphate glycolaldehyde transferase | Glyceraldehyde3-phosphate + Sedoheptulose7-phosphate <=> ribose-5-phosphate + D-Xylulose5-phosphate | cytosol | 2.2.1.1 | k141_203_20498_18558 | -
D-ribose-5-phosphate aldose-ketose-isomerase | ribose-5-phosphate <=> D-Ribulose5-phosphate | cytosol | 5.3.1.6 | - | -
D-ribose-5-phosphate aldose-ketose-isomerase | alpha-D-Ribose 5-phosphate <=> D-Ribulose5-phosphate | cytosol | 5.3.1.6 | - | -
sedoheptulose-7-phosphate:D-glyceraldehyde-3-phosphate glycolaldehydetransferase | ribose-5-phosphate + Aminofructose 6-phosphate <=> Sedoheptulose7-phosphate + Iminoerythrose 4-phosphate | cytosol | 2.2.1.1 | k141_203_20498_18558 | -
D-Sedoheptulose-7-phosphate:thiamin diphosphate glycolaldehydetransferase | Sedoheptulose7-phosphate + TPP <=> ribose-5-phosphate + 2-(1,2-Dihydroxyethyl)-TPP | cytosol | 2.2.1.1 | k141_203_20498_18558 | -
D-xylulose-5-phosphate:thiamin diphosphate glycolaldehydetransferase | D-Xylulose5-phosphate + TPP <=> Glyceraldehyde3-phosphate + 2-(1,2-Dihydroxyethyl)-TPP | cytosol | 2.2.1.1 | k141_203_20498_18558 | -
Sedoheptulose-7-phosphate:D-glyceraldehyde-3-phosphate glycolaldehyde transferase | Glyceraldehyde3-phosphate + Sedoheptulose7-phosphate <=> D-Xylulose5-phosphate + alpha-D-Ribose 5-phosphate | cytosol | 2.2.1.1 | k141_203_20498_18558 | -
beta-D-Fructose 6-phosphate:D-glyceraldehyde-3-phosphate glycolaldehyde transferase | Glyceraldehyde3-phosphate + 6-O-phosphonato-beta-D-fructofuranose <=> D-Xylulose5-phosphate + D-Erythrose4-phosphate | cytosol | 2.2.1.1 | k141_203_20498_18558 | -
sedoheptulose-7-phosphate:D-glyceraldehyde-3-phosphate glycolaldehydetransferase | Aminofructose 6-phosphate + alpha-D-Ribose 5-phosphate <=> Sedoheptulose7-phosphate + Iminoerythrose 4-phosphate | cytosol | 2.2.1.1 | k141_203_20498_18558 | -
D-Sedoheptulose-7-phosphate:thiamin diphosphate glycolaldehydetransferase | Sedoheptulose7-phosphate + TPP <=> 2-(1,2-Dihydroxyethyl)-TPP + alpha-D-Ribose 5-phosphate | cytosol | 2.2.1.1 | k141_203_20498_18558 | -
ATP:3-phospho-D-glycerate 1-phosphotransferase | ATP + 3-Phosphoglycerate <=> ADP + 1,3-Bisphospho-D-glycerate | cytosol | 2.7.2.3 | k141_216_43820_45028 | -
D-Glyceraldehyde-3-phosphate:NADP+ oxidoreductase(phosphorylating) | H+ + NADPH + 1,3-Bisphospho-D-glycerate => Phosphate + NADP + Glyceraldehyde3-phosphate | cytosol | 1.2.1.13 | k141_216_42723_43745 | -
Ribulose Phosphate 3 Epimerase | L-ribulose-5-phosphate <=> L-Xylulose 5-phosphate | cytosol | 5.1.3.1 | - | -